Pathway: Metabolic pathways - Staphylococcus shinii (part 5 of 6)
KEGG pathway spsd01100
Organism: Staphylococcus shinii (Prokaryotes > Bacteria > Bacilli > Staphylococcus)
Genes are placed on KEGG's reference pathway by orthology. The organism may not use every step.
Only part of this genome's gene assignments is listed here.

Further reactions
  D-Ribulose 5-phosphate <=> D-Ribulose. ATP + D-Ribulose <=> ADP + D-Ribulose 5-phosphate (R01526, EC 2.7.1.16). Catalysed by L-ribulokinase: JMB28_03490, JMB28_11800.
  GTP <=> Guanosine 3'-diphosphate 5'-triphosphate. ATP + GTP <=> AMP + Guanosine 3'-diphosphate 5'-triphosphate (R00429, EC 2.7.6.5). Catalysed by GTP diphosphokinase / guanosine-3',5'-bis(diphosphate) 3'-diphosphatase: JMB28_06540; GTP pyrophosphokinase: JMB28_02655, JMB28_09655.
  Guanosine 3'-diphosphate 5'-triphosphate <=> Guanosine 3',5'-bis(diphosphate). Guanosine 3'-diphosphate 5'-triphosphate + H2O <=> Guanosine 3',5'-bis(diphosphate) + Orthophosphate (R03409, EC 3.6.1.11, 3.6.1.40). Catalysed by exopolyphosphatase / guanosine-5'-triphosphate,3'-diphosphate pyrophosphatase: ppx (JMB28_02825).
  Guanosine 3',5'-bis(diphosphate) <=> GDP. Guanosine 3',5'-bis(diphosphate) + H2O <=> GDP + Diphosphate (R00336, EC 3.1.7.2). Catalysed by GTP diphosphokinase / guanosine-3',5'-bis(diphosphate) 3'-diphosphatase: JMB28_06540.
  GDP <=> GTP. GTP + Pyruvate <=> GDP + Phosphoenolpyruvate (R00430, EC 2.7.1.40). Catalysed by pyruvate kinase: pyk.
  Guanine <=> GMP. GMP + Diphosphate <=> Guanine + 5-Phospho-alpha-D-ribose 1-diphosphate (R01229, EC 2.4.2.22, 2.4.2.8). Catalysed by hypoxanthine phosphoribosyltransferase: hpt (JMB28_12290); xanthine phosphoribosyltransferase: xpt (JMB28_12850).
  Xanthine <=> Xanthosine 5'-phosphate. Xanthosine 5'-phosphate + Diphosphate <=> Xanthine + 5-Phospho-alpha-D-ribose 1-diphosphate (R02142, EC 2.4.2.22, 2.4.2.8). Catalysed by hypoxanthine phosphoribosyltransferase: hpt; xanthine phosphoribosyltransferase: xpt.
  Xanthosine <=> Xanthine. Xanthosine + Orthophosphate <=> Xanthine + alpha-D-Ribose 1-phosphate (R02297, EC 2.4.2.1). Catalysed by purine-nucleoside phosphorylase: deoD.
  dGTP <=> dGMP. dGTP + H2O <=> dGMP + Diphosphate (R01855, EC 3.6.1.-). Catalysed by XTP/dITP diphosphohydrolase: JMB28_08950.
  Deoxyguanosine <=> dGMP. ATP + Deoxyguanosine <=> ADP + dGMP (R01967, EC 2.7.1.113). Catalysed by deoxyguanosine kinase: JMB28_11655.
  Deoxyguanosine <=> Guanine. Deoxyguanosine + Orthophosphate <=> Guanine + 2-Deoxy-D-ribose 1-phosphate (R01969, EC 2.4.2.1). Catalysed by purine-nucleoside phosphorylase: deoD.
  GTP <=> dGTP. GTP + Formate <=> dGTP + CO2 + H2O (R11633, EC 1.1.98.6). Catalysed by ribonucleoside-triphosphate reductase (formate): nrdD (JMB28_01275).
  Dihydrofolate <=> Folate. Dihydrofolate + NAD+ <=> Folate + NADH + H+ (R02235, EC 1.5.1.3). Catalysed by dihydrofolate reductase: JMB28_07485.
  Folate <=> Tetrahydrofolate. Tetrahydrofolate + 2 NAD+ <=> Folate + 2 NADH + 2 H+ (R00937, EC 1.5.1.3). Catalysed by dihydrofolate reductase: JMB28_07485.
  Tetrahydrofolate <=> 10-Formyltetrahydrofolate. 10-Formyltetrahydrofolate + H2O <=> Formate + Tetrahydrofolate (R00944, EC 3.5.1.10). Catalysed by formyltetrahydrofolate deformylase: purU (JMB28_05630).
  Folinic acid <=> 5,10-Methenyltetrahydrofolate. ATP + Folinic acid + H+ <=> ADP + Orthophosphate + 5,10-Methenyltetrahydrofolate (R02301, EC 6.3.3.2). Catalysed by 5-formyltetrahydrofolate cyclo-ligase: JMB28_06935.
  Tetrahydrofolate <=> 10-Formyltetrahydrofolate. L-Methionyl-tRNA + 10-Formyltetrahydrofolate <=> Tetrahydrofolate + N-Formylmethionyl-tRNA (R03940, EC 2.1.2.9). Catalysed by methionyl-tRNA formyltransferase: JMB28_08675.
  Tetrahydrofolate <=> 5,10-Methenyltetrahydrofolate. 5'-Phosphoribosylglycinamide + 5,10-Methenyltetrahydrofolate + H2O <=> 5'-Phosphoribosyl-N-formylglycinamide + Tetrahydrofolate (R04326, EC 2.1.2.2). Catalysed by phosphoribosylglycinamide formyltransferase 1: purN.
  Folate <=> Tetrahydrofolate. Tetrahydrofolate + 2 NADP+ <=> Folate + 2 NADPH + 2 H+ (R00940, EC 1.5.1.3). Catalysed by dihydrofolate reductase: JMB28_07485.
  Dihydrofolate <=> Folate. Dihydrofolate + NADP+ <=> Folate + NADPH + H+ (R02236, EC 1.5.1.3). Catalysed by dihydrofolate reductase: JMB28_07485.
  L-Methionine <=> Methanethiol. O-Acetyl-L-homoserine + Methanethiol <=> L-Methionine + Acetate (R00651, EC 2.5.1.49). Catalysed by O-acetylhomoserine (thiol)-lyase: JMB28_01915.
  Adenosine <=> Adenine. Adenosine + Orthophosphate <=> Adenine + alpha-D-Ribose 1-phosphate (R01561, EC 2.4.2.1). Catalysed by purine-nucleoside phosphorylase: deoD; purine-nucleoside/S-methyl-5'-thioadenosine phosphorylase / adenosine deaminase: pgeF.
  AMP <=> Adenine. AMP + Diphosphate <=> Adenine + 5-Phospho-alpha-D-ribose 1-diphosphate (R00190, EC 2.4.2.7). Catalysed by adenine phosphoribosyltransferase: JMB28_06535.
  dATP <=> dADP. dATP + Pyruvate <=> dADP + Phosphoenolpyruvate (R01138, EC 2.7.1.40). Catalysed by pyruvate kinase: pyk.
  dADP <=> dAMP. ATP + dAMP <=> ADP + dADP (R01547, EC 2.7.4.3). Catalysed by adenylate kinase: JMB28_04080.
  Deoxyadenosine <=> Deoxyinosine. Deoxyadenosine + H2O <=> Deoxyinosine + Ammonia (R02556, EC 3.5.4.4). Catalysed by adenosine deaminase: add.
  Deoxyadenosine <=> Adenine. Deoxyadenosine + Orthophosphate <=> Adenine + 2-Deoxy-D-ribose 1-phosphate (R02557, EC 2.4.2.1). Catalysed by purine-nucleoside phosphorylase: deoD.
  dAMP <=> Deoxyadenosine. ATP + Deoxyadenosine <=> ADP + dAMP (R02089, EC 2.7.1.76). Catalysed by deoxyadenosine/deoxycytidine kinase: JMB28_11660.
  ATP <=> dATP. ATP + Formate <=> dATP + CO2 + H2O (R11634, EC 1.1.98.6). Catalysed by ribonucleoside-triphosphate reductase (formate): nrdD.
  Methanesulfonic acid <=> Sulfite. Methanesulfonic acid + Reduced FMN + Oxygen <=> FMN + Sulfite + H2O + Formaldehyde (R10206, EC 1.14.14.34, 1.14.14.5). Catalysed by FMN reductase: JMB28_01295, ssuE (JMB28_01760).
  L-Methionine <=> L-Methionine S-oxide. L-Methionine + Thioredoxin disulfide + H2O <=> L-Methionine S-oxide + Thioredoxin (R02025, EC 1.8.4.14). Catalysed by L-methionine (R)-S-oxide reductase: JMB28_06145.
  1-(5'-Phosphoribosyl)-5-amino-4-imidazolecarboxamide <=> 5-Amino-4-imidazolecarboxyamide. 1-(5'-Phosphoribosyl)-5-amino-4-imidazolecarboxamide + Diphosphate <=> 5-Amino-4-imidazolecarboxyamide + 5-Phospho-alpha-D-ribose 1-diphosphate (R04378, EC 2.4.2.7). Catalysed by adenine phosphoribosyltransferase: JMB28_06535.
  Hypoxanthine <=> Deoxyinosine. Deoxyinosine + Orthophosphate <=> Hypoxanthine + 2-Deoxy-D-ribose 1-phosphate (R02748, EC 2.4.2.1). Catalysed by purine-nucleoside phosphorylase: deoD.
  IMP <=> Hypoxanthine. IMP + Diphosphate <=> Hypoxanthine + 5-Phospho-alpha-D-ribose 1-diphosphate (R01132, EC 2.4.2.8). Catalysed by hypoxanthine phosphoribosyltransferase: hpt.
  IMP <=> GMP. IMP + Ammonia + NADP+ <=> GMP + NADPH + H+ (R01134, EC 1.7.1.7). Catalysed by GMP reductase: guaC (JMB28_08035).
  Dimethylallyl diphosphate <=> tRNA containing 6-isopentenyladenosine. Dimethylallyl diphosphate + tRNA adenine <=> Diphosphate + tRNA containing 6-isopentenyladenosine (R01122, EC 2.5.1.75). Catalysed by tRNA dimethylallyltransferase: miaA (JMB28_08190).
  3-Methyl-2-oxobutanoic acid <=> [Dihydrolipoyllysine-residue (2-methylpropanoyl)transferase] S-(2-methylpropanoyl)dihydrolipoyllysine. 3-Methyl-2-oxobutanoic acid + Enzyme N6-(lipoyl)lysine <=> [Dihydrolipoyllysine-residue (2-methylpropanoyl)transferase] S-(2-methylpropanoyl)dihydrolipoyllysine + CO2 (R01701, EC 1.2.4.4). Catalysed by 2-oxoisovalerate dehydrogenase E1 component subunit alpha: JMB28_07105; 2-oxoisovalerate dehydrogenase E1 component subunit beta: JMB28_07110.
  2-Oxobutanoate <=> Propanoyl-CoA. 2-Oxobutanoate + CoA <=> Propanoyl-CoA + Formate (R06987, EC 2.3.1.54). Catalysed by formate C-acetyltransferase: pflB.
  2-Oxobutanoate <=> 2-(alpha-Hydroxypropyl)thiamine diphosphate. 2-Oxobutanoate + Thiamin diphosphate <=> 2-(alpha-Hydroxypropyl)thiamine diphosphate + CO2 (R10996, EC 1.2.4.4). Catalysed by 2-oxoisovalerate dehydrogenase E1 component subunit alpha: JMB28_07105; 2-oxoisovalerate dehydrogenase E1 component subunit beta: JMB28_07110.
  2-(alpha-Hydroxypropyl)thiamine diphosphate <=> Enzyme N6-(S-propyldihydrolipoyl)lysine. 2-(alpha-Hydroxypropyl)thiamine diphosphate + Enzyme N6-(lipoyl)lysine <=> Enzyme N6-(S-propyldihydrolipoyl)lysine + Thiamin diphosphate (R10997, EC 1.2.4.4). Catalysed by 2-oxoisovalerate dehydrogenase E1 component subunit alpha: JMB28_07105; 2-oxoisovalerate dehydrogenase E1 component subunit beta: JMB28_07110.
  (S)-3-Methyl-2-oxopentanoic acid <=> [Dihydrolipoyllysine-residue (2-methylpropanoyl)transferase] S-(2-methylbutanoyl)dihydrolipoyllysine. (S)-3-Methyl-2-oxopentanoic acid + Enzyme N6-(lipoyl)lysine <=> [Dihydrolipoyllysine-residue (2-methylpropanoyl)transferase] S-(2-methylbutanoyl)dihydrolipoyllysine + CO2 (R04225, EC 1.2.4.4). Catalysed by 2-oxoisovalerate dehydrogenase E1 component subunit alpha: JMB28_07105; 2-oxoisovalerate dehydrogenase E1 component subunit beta: JMB28_07110.
  (S)-2-Methylbutanoyl-CoA <=> [Dihydrolipoyllysine-residue (2-methylpropanoyl)transferase] S-(2-methylbutanoyl)dihydrolipoyllysine. (S)-2-Methylbutanoyl-CoA + Enzyme N6-(dihydrolipoyl)lysine <=> CoA + [Dihydrolipoyllysine-residue (2-methylpropanoyl)transferase] S-(2-methylbutanoyl)dihydrolipoyllysine (R03174, EC 2.3.1.168). Catalysed by 2-oxoisovalerate dehydrogenase E2 component (dihydrolipoyl transacylase): JMB28_07115.
  alpha-D-Glucose <=> D-Fructose (R00878, EC 5.3.1.5). Catalysed by xylose isomerase: xylA (JMB28_01205).
  D-Fructose <=> D-Fructose 6-phosphate. ATP + D-Fructose <=> ADP + D-Fructose 6-phosphate (R00760, EC 2.7.1.4). Catalysed by fructokinase: JMB28_04935.
  D-Fructose 1-phosphate <=> Glycerone phosphate. D-Fructose 1-phosphate <=> Glycerone phosphate + D-Glyceraldehyde (R02568, EC 4.1.2.13). Catalysed by fructose-bisphosphate aldolase, class I: JMB28_01665; fructose-bisphosphate aldolase, class II: JMB28_04510.
  D-Fructose 1-phosphate <=> D-Fructose 1,6-bisphosphate. ATP + D-Fructose 1-phosphate <=> ADP + D-Fructose 1,6-bisphosphate (R13203, EC 2.7.1.56). Catalysed by 1-phosphofructokinase: pfkB (JMB28_10890).
  D-Mannose <=> D-Mannose 6-phosphate. Protein N(pi)-phospho-L-histidine + D-Mannose <=> Protein histidine + D-Mannose 6-phosphate (R02630, EC 2.7.1.191). Catalysed by mannose PTS system EIIBCA component: JMB28_01900.
  D-Fructose <=> D-Fructose 1-phosphate. Protein N(pi)-phospho-L-histidine + D-Fructose <=> Protein histidine + D-Fructose 1-phosphate (R03232, EC 2.7.1.202). Catalysed by fructose PTS system EIIA component: JMB28_00470; fructose PTS system EIIB component: JMB28_00475; fructose PTS system EIIBC or EIIC component: JMB28_00465, JMB28_10885.
  alpha-D-Glucose <=> beta-D-Glucose (R01602, EC 5.1.3.3). Catalysed by aldose 1-epimerase: JMB28_03505.
  beta-D-Glucose <=> beta-D-Glucose 6-phosphate. ATP + beta-D-Glucose <=> ADP + beta-D-Glucose 6-phosphate (R01600, EC 2.7.1.2). Catalysed by glucokinase: JMB28_06950.
  alpha-D-Glucose 6-phosphate <=> alpha-D-Glucose. Protein N(pi)-phospho-L-histidine + D-Glucose <=> Protein histidine + alpha-D-Glucose 6-phosphate (R02738, EC 2.7.1.199). Catalysed by sugar PTS system EIIA component: JMB28_07505; maltose/glucose PTS system EIICB component: JMB28_01790; glucose PTS system EIICBA or EIICB component: JMB28_02330.
  Cytidine <=> Uridine. Cytidine + H2O <=> Uridine + Ammonia (R01878, EC 3.5.4.5). Catalysed by cytidine deaminase: cdd (JMB28_06845).
  Cytidine <=> Cytosine. Cytidine + Orthophosphate <=> Cytosine + alpha-D-Ribose 1-phosphate (R02296, EC 2.4.2.2). Catalysed by pyrimidine-nucleoside phosphorylase: JMB28_04450.
  CMP <=> Cytidine. ATP + Cytidine <=> ADP + CMP (R00513, EC 2.7.1.48). Catalysed by uridine kinase: udk (JMB28_06660).
  CMP <=> Cytidine. UTP + Cytidine <=> UDP + CMP (R00516). Catalysed by uridine kinase: udk.
  CMP <=> Cytidine. GTP + Cytidine <=> GDP + CMP (R00517, EC 2.7.1.48). Catalysed by uridine kinase: udk.
  CMP <=> Cytidine. dATP + Cytidine <=> dADP + CMP (R01548). Catalysed by uridine kinase: udk.
  CMP <=> Cytidine. dGTP + Cytidine <=> dGDP + CMP (R02091). Catalysed by uridine kinase: udk.
  CMP <=> Cytidine. dCTP + Cytidine <=> dCDP + CMP (R02371). Catalysed by uridine kinase: udk.
  CMP <=> Cytidine. dUTP + Cytidine <=> dUDP + CMP (R02372). Catalysed by uridine kinase: udk.
  CDP <=> CMP. ATP + CMP <=> ADP + CDP (R00512, EC 2.7.4.25). Catalysed by CMP/dCMP kinase: JMB28_07265.
  dUDP <=> dUMP. ATP + dUMP <=> ADP + dUDP (R02098, EC 2.7.4.9). Catalysed by dTMP kinase: JMB28_12430.
  dUMP <=> dCMP. dCMP + H2O <=> dUMP + Ammonia (R01663, EC 3.5.4.12). Catalysed by dCMP deaminase: JMB28_06750.
  dUTP <=> UTP. UTP + Formate <=> dUTP + CO2 + H2O (R11635, EC 1.1.98.6). Catalysed by ribonucleoside-triphosphate reductase (formate): nrdD.
  CTP <=> dCTP. CTP + Formate <=> dCTP + CO2 + H2O (R11636, EC 1.1.98.6). Catalysed by ribonucleoside-triphosphate reductase (formate): nrdD.
  D-Lysine <=> 6-Amino-2-oxohexanoate. D-Lysine + 2-Oxo acid <=> 6-Amino-2-oxohexanoate + D-Amino acid (R02851, EC 2.6.1.21). Catalysed by D-alanine transaminase: dat.
  D-Serine <=> Pyruvate. D-Serine <=> Pyruvate + Ammonia (R00221, EC 4.3.1.18). Catalysed by D-serine dehydratase: JMB28_02815.
  L-Serine <=> Dehydroalanine. L-Serine <=> Dehydroalanine + H2O (R00590, EC 4.3.1.17). Catalysed by L-serine dehydratase: sdaAA, sdaAB.
  L-Serine <=> 5,10-Methylenetetrahydromethanopterin. L-Serine + 5,6,7,8-Tetrahydromethanopterin <=> 5,10-Methylenetetrahydromethanopterin + Glycine + H2O (R09099, EC 2.1.2.1). Catalysed by glycine hydroxymethyltransferase: JMB28_04570.
  Chitobiose <=> N-Acetyl-D-glucosamine. Chitobiose + H2O <=> 2 N-Acetyl-D-glucosamine (R00022, EC 3.2.1.52). Catalysed by beta-N-acetylhexosaminidase: JMB28_02705.
  Uroporphyrinogen I <=> Coproporphyrinogen I. Uroporphyrinogen I <=> Coproporphyrinogen I + 4 CO2 (R04972, EC 4.1.1.37). Catalysed by uroporphyrinogen decarboxylase: hemE.
  Heme <=> Heme O. Heme + H2O + trans,trans-Farnesyl diphosphate <=> Heme O + Diphosphate (R07411, EC 2.5.1.141). Catalysed by heme o synthase: JMB28_09090.
  Heme O <=> Heme A. Heme O + H2O + 2 Acceptor <=> Heme A + 2 Reduced acceptor (R07412, EC 1.17.99.9). Catalysed by heme a synthase: JMB28_09095.
  Hydroxyproline <=> L-1-Pyrroline-3-hydroxy-5-carboxylate. Hydroxyproline + NAD+ <=> L-1-Pyrroline-3-hydroxy-5-carboxylate + NADH + H+ (R03291, EC 1.5.1.2). Catalysed by pyrroline-5-carboxylate reductase: proC.
  Hydroxyproline <=> L-1-Pyrroline-3-hydroxy-5-carboxylate. Hydroxyproline + NADP+ <=> L-1-Pyrroline-3-hydroxy-5-carboxylate + NADPH + H+ (R03293, EC 1.5.1.2). Catalysed by pyrroline-5-carboxylate reductase: proC.
  alpha-D-Ribose 1-phosphate <=> D-Ribose 5-phosphate (R01057, EC 5.4.2.2, 5.4.2.7). Catalysed by phosphoglucomutase: JMB28_09410; phosphopentomutase: deoB (JMB28_04455).
  UMP <=> Uracil. UMP + Diphosphate <=> Uracil + 5-Phospho-alpha-D-ribose 1-diphosphate (R00966, EC 2.4.2.9). Catalysed by uracil phosphoribosyltransferase: upp (JMB28_04575); pyrimidine operon attenuation protein / uracil phosphoribosyltransferase: pyrR (JMB28_08785).
  UMP <=> Uridine. UTP + Uridine <=> UDP + UMP (R00967). Catalysed by uridine kinase: udk.
  UMP <=> Uridine. GTP + Uridine <=> GDP + UMP (R00968, EC 2.7.1.48). Catalysed by uridine kinase: udk.
  UMP <=> Uridine. ITP + Uridine <=> IDP + UMP (R00970). Catalysed by uridine kinase: udk.
  UMP <=> Uridine. dGTP + Uridine <=> dGDP + UMP (R01880). Catalysed by uridine kinase: udk.
  UMP <=> Uridine. dTTP + Uridine <=> dTDP + UMP (R02097). Catalysed by uridine kinase: udk.
  UMP <=> Uridine. dCTP + Uridine <=> dCDP + UMP (R02327). Catalysed by uridine kinase: udk.
  UMP <=> Uridine. dUTP + Uridine <=> dUDP + UMP (R02332). Catalysed by uridine kinase: udk.
  Thiamin diphosphate <=> Thiamin monophosphate. Thiamin diphosphate + H2O <=> Thiamin monophosphate + Orthophosphate (R00615, EC 3.6.1.-). Catalysed by ribosome biogenesis GTPase / thiamine phosphate phosphatase: rsgA.
  Thiamin diphosphate <=> Thiamin triphosphate. Thiamin diphosphate + ADP <=> Thiamin triphosphate + AMP (R11319, EC 2.7.4.3). Catalysed by adenylate kinase: JMB28_04080.
  Inositol 1-phosphate <=> myo-Inositol. Inositol 1-phosphate + H2O <=> myo-Inositol + Orthophosphate (R01185, EC 3.1.3.25). Catalysed by myo-inositol-1(or 4)-monophosphatase: JMB28_03665, JMB28_09140.
  myo-Inositol <=> 2,4,6/3,5-Pentahydroxycyclohexanone. myo-Inositol + NAD+ <=> 2,4,6/3,5-Pentahydroxycyclohexanone + NADH + H+ (R01183, EC 1.1.1.18). Catalysed by myo-inositol 2-dehydrogenase / D-chiro-inositol 1-dehydrogenase: JMB28_00585, iolG (JMB28_00600).
  2,4,6/3,5-Pentahydroxycyclohexanone <=> 3D-3,5/4-Trihydroxycyclohexane-1,2-dione. 2,4,6/3,5-Pentahydroxycyclohexanone <=> 3D-3,5/4-Trihydroxycyclohexane-1,2-dione + H2O (R02782, EC 4.2.1.44). Catalysed by inosose dehydratase: iolE (JMB28_00590).
  3D-3,5/4-Trihydroxycyclohexane-1,2-dione <=> 5-Deoxy-D-glucuronate. 3D-3,5/4-Trihydroxycyclohexane-1,2-dione + H2O <=> 5-Deoxy-D-glucuronate (R08603, EC 3.7.1.22). Catalysed by 3D-(3,5/4)-trihydroxycyclohexane-1,2-dione acylhydrolase (decyclizing): iolD (JMB28_00580).
  5-Deoxy-D-glucuronate <=> 2-Deoxy-5-keto-D-gluconic acid (R08503, EC 5.3.1.30). Catalysed by 5-deoxy-glucuronate isomerase: iolB (JMB28_00570).
  Links Menaquinol and Menaquinone. 2 Menaquinol + Oxygen + n H+ <=> 2 Menaquinone + 2 H2O + n H+ (R09492, EC 7.1.1.5). Catalysed by cytochrome aa3-600 menaquinol oxidase subunit II: qoxA (JMB28_09380); cytochrome aa3-600 menaquinol oxidase subunit I: qoxB (JMB28_09385); cytochrome aa3-600 menaquinol oxidase subunit III: qoxC (JMB28_09390); cytochrome aa3-600 menaquinol oxidase subunit IV: qoxD (JMB28_09395).
  2-Polyprenyl-6-methoxy-1,4-benzoquinone <=> 2-Polyprenyl-3-methyl-6-methoxy-1,4-benzoquinone. 2-Polyprenyl-6-methoxy-1,4-benzoquinone + S-Adenosyl-L-methionine <=> 2-Polyprenyl-3-methyl-6-methoxy-1,4-benzoquinone + S-Adenosyl-L-homocysteine (R08774). Catalysed by demethylmenaquinone methyltransferase / 2-methoxy-6-polyprenyl-1,4-benzoquinol methylase: JMB28_07295.
  Links Ubiquinol and Ubiquinone. 2 Ubiquinol + Oxygen + 4 H+ <=> 2 Ubiquinone + 2 H2O + 4 H+ (R11325, EC 7.1.1.7). Catalysed by cytochrome bd ubiquinol oxidase subunit I: JMB28_09255; cytochrome bd ubiquinol oxidase subunit II: JMB28_09250.
  L-Homocysteine <=> Hydrogen sulfide. L-Homocysteine + H2O <=> Hydrogen sulfide + Ammonia + 2-Oxobutanoate (R01283, EC 4.4.1.2). Catalysed by cystathionine gamma-lyase / homocysteine desulfhydrase: JMB28_01925.
  L-Homocysteine <=> L-Methionine. S-Methyl-L-methionine + L-Homocysteine <=> 2 L-Methionine (R11063, EC 2.1.1.10). Catalysed by homocysteine S-methyltransferase: mmuM (JMB28_11770).
  meso-2,6-Diaminoheptanedioate <=> UDP-N-acetylmuramoyl-L-alanyl-gamma-D-glutamyl-meso-2,6-diaminopimelate. ATP + UDP-N-acetylmuramoyl-L-alanyl-D-glutamate + meso-2,6-Diaminoheptanedioate <=> ADP + Orthophosphate + UDP-N-acetylmuramoyl-L-alanyl-gamma-D-glutamyl-meso-2,6-diaminopimelate (R02788, EC 6.3.2.13). Catalysed by UDP-N-acetylmuramoyl-L-alanyl-D-glutamate--2,6-diaminopimelate ligase: JMB28_12720.
  UDP-N-acetylmuramoyl-L-alanyl-gamma-D-glutamyl-meso-2,6-diaminopimelate <=> UDP-N-acetylmuramoyl-L-alanyl-D-glutamyl-6-carboxy-L-lysyl-D-alanyl-D-alanine. ATP + UDP-N-acetylmuramoyl-L-alanyl-gamma-D-glutamyl-meso-2,6-diaminopimelate + D-Alanyl-D-alanine <=> ADP + Orthophosphate + UDP-N-acetylmuramoyl-L-alanyl-D-glutamyl-6-carboxy-L-lysyl-D-alanyl-D-alanine (R04617, EC 6.3.2.10). Catalysed by UDP-N-acetylmuramoyl-tripeptide--D-alanyl-D-alanine ligase: JMB28_04720.
  UDP-N-acetylmuramoyl-L-alanyl-D-glutamyl-6-carboxy-L-lysyl-D-alanyl-D-alanine <=> Undecaprenyl-diphospho-N-acetylmuramoyl-L-alanyl-D-glutamyl-meso-2,6-diaminopimeloyl-D-alanyl-D-alanine. UDP-N-acetylmuramoyl-L-alanyl-D-glutamyl-6-carboxy-L-lysyl-D-alanyl-D-alanine + di-trans,poly-cis-Undecaprenyl phosphate <=> UMP + Undecaprenyl-diphospho-N-acetylmuramoyl-L-alanyl-D-glutamyl-meso-2,6-diaminopimeloyl-D-alanyl-D-alanine (R05630, EC 2.7.8.13). Catalysed by phospho-N-acetylmuramoyl-pentapeptide-transferase: JMB28_08860.
  Undecaprenyl-diphospho-N-acetylmuramoyl-L-alanyl-D-glutamyl-meso-2,6-diaminopimeloyl-D-alanyl-D-alanine <=> Undecaprenyl-diphospho-N-acetylmuramoyl-(N-acetylglucosamine)-L-alanyl-D-glutamyl-meso-2,6-diaminopimeloyl-D-alanyl-D-alanine. Undecaprenyl-diphospho-N-acetylmuramoyl-L-alanyl-D-glutamyl-meso-2,6-diaminopimeloyl-D-alanyl-D-alanine + UDP-N-acetyl-alpha-D-glucosamine <=> Undecaprenyl-diphospho-N-acetylmuramoyl-(N-acetylglucosamine)-L-alanyl-D-glutamyl-meso-2,6-diaminopimeloyl-D-alanyl-D-alanine + UDP (R05032, EC 2.4.1.227). Catalysed by UDP-N-acetylglucosamine--N-acetylmuramyl-(pentapeptide) pyrophosphoryl-undecaprenol N-acetylglucosamine transferase: JMB28_07525.
  Sucrose <=> D-Glucose + D-Fructose. Sucrose + H2O <=> D-Fructose + D-Glucose (R00801, EC 3.2.1.20, 3.2.1.26). Catalysed by alpha-glucosidase: JMB28_07145; beta-fructofuranosidase: JMB28_04930.
  alpha,alpha'-Trehalose 6-phosphate <=> D-Glucose. H2O + alpha,alpha'-Trehalose 6-phosphate <=> D-Glucose + D-Glucose 6-phosphate (R00837, EC 3.2.1.93). Catalysed by trehalose-6-phosphate hydrolase: treC (JMB28_12500).
  D-Glucuronolactone <=> D-Glucarate. D-Glucuronolactone + NAD+ + 2 H2O <=> D-Glucarate + NADH + H+ (R02957, EC 1.2.1.3). Catalysed by aldehyde dehydrogenase (NAD+): JMB28_04525, JMB28_09565, JMB28_13225.
  L-Xylulose <=> L-Xylulose 1-phosphate. ATP + L-Xylulose <=> ADP + L-Xylulose 1-phosphate (R01902, EC 2.7.1.5). Catalysed by rhamnulokinase: JMB28_00655.
  L-Xylulose 1-phosphate <=> Glycolaldehyde. L-Xylulose 1-phosphate <=> Glycerone phosphate + Glycolaldehyde (R01785, EC 4.1.2.19). Catalysed by rhamnulose-1-phosphate aldolase: rhaD (JMB28_00665).
  L-Arabinose <=> L-Ribulose (R01761, EC 5.3.1.4). Catalysed by L-arabinose isomerase: araA (JMB28_01125).
  O-Succinyl-L-homoserine <=> 2-Oxobutanoate. O-Succinyl-L-homoserine + H2O <=> 2-Oxobutanoate + Succinate + Ammonia (R00999, EC 2.5.1.48). Catalysed by cystathionine gamma-synthase: JMB28_13380.
  O-Succinyl-L-homoserine <=> L-Homocysteine. O-Succinyl-L-homoserine + Hydrogen sulfide <=> L-Homocysteine + Succinate (R01288, EC 2.5.1.48). Catalysed by cystathionine gamma-synthase: JMB28_13380.
  Indole-3-acetaldehyde <=> Indole-3-acetate. Indole-3-acetaldehyde + NAD+ + H2O <=> Indole-3-acetate + NADH + H+ (R02678, EC 1.2.1.3). Catalysed by aldehyde dehydrogenase (NAD+): JMB28_04525, JMB28_09565, JMB28_13225.
  3-Hydroxyanthranilate <=> Cinnavalininate. 2 3-Hydroxyanthranilate + 4 Oxygen <=> Cinnavalininate + 2 Superoxide + 2 Hydrogen peroxide + 2 H+ (R02670, EC 1.11.1.6). Catalysed by catalase: JMB28_08050, JMB28_12735, JMB28_12885.
  Nicotinate D-ribonucleotide <=> Nicotinate. Nicotinate D-ribonucleotide + Diphosphate + ADP + Orthophosphate <=> Nicotinate + 5-Phospho-alpha-D-ribose 1-diphosphate + ATP + H2O + H+ (R01724, EC 6.3.4.21). Catalysed by nicotinate phosphoribosyltransferase: JMB28_05105.
  Nicotinate D-ribonucleoside <=> Nicotinate. Nicotinate D-ribonucleoside + Orthophosphate <=> Nicotinate + alpha-D-Ribose 1-phosphate + H+ (R02295, EC 2.4.2.1). Catalysed by purine-nucleoside phosphorylase: deoD.
  NAD+ <=> NADP+. ATP + NAD+ <=> ADP + NADP+ (R00104, EC 2.7.1.23). Catalysed by NAD+ kinase: JMB28_09650.
  NAD+ <=> Nicotinamide. NAD+ + Histone N6-acetyl-L-lysine + H2O <=> Nicotinamide + Histone-L-lysine + O-Acetyl-ADP-ribose + H+ (R10633, EC 2.3.1.286). Catalysed by NAD-dependent protein deacetylase/lipoamidase: JMB28_00730.
  NAD+ <=> Nicotinamide. NAD+ + Protein N6-acetyl-L-lysine + H2O <=> Nicotinamide + Protein lysine + O-Acetyl-ADP-ribose + H+ (R10634, EC 2.3.1.286). Catalysed by NAD-dependent protein deacetylase/lipoamidase: JMB28_00730.
  dGDP <=> dGTP. dGTP + Pyruvate <=> dGDP + Phosphoenolpyruvate (R01858, EC 2.7.1.40). Catalysed by pyruvate kinase: pyk.
  dGDP <=> dGMP. ATP + dGMP <=> ADP + dGDP (R02090, EC 2.7.4.8). Catalysed by guanylate kinase: gmk.
  dCDP <=> dCMP. ATP + dCMP <=> ADP + dCDP (R01665, EC 2.7.4.25). Catalysed by CMP/dCMP kinase: JMB28_07265.
  Links Enzyme N6-(lipoyl)lysine + 4-Methyl-2-oxopentanoate and [Dihydrolipoyllysine-residue (2-methylpropanoyl)transferase] S-(3-methylbutanoyl)dihydrolipoyllysine. 4-Methyl-2-oxopentanoate + Enzyme N6-(lipoyl)lysine <=> [Dihydrolipoyllysine-residue (2-methylpropanoyl)transferase] S-(3-methylbutanoyl)dihydrolipoyllysine + CO2 (R01702, EC 1.2.4.4). Catalysed by 2-oxoisovalerate dehydrogenase E1 component subunit alpha: JMB28_07105; 2-oxoisovalerate dehydrogenase E1 component subunit beta: JMB28_07110.
  L-Alanine <=> Pyruvate. L-Alanine + NAD+ + H2O <=> Pyruvate + Ammonia + NADH + H+ (R00396, EC 1.4.1.1). Catalysed by alanine dehydrogenase: ald (JMB28_06205).
  L-Alanine <=> D-Alanine (R00401, EC 5.1.1.1). Catalysed by alanine racemase: alr (JMB28_04750), JMB28_07670.
  2,3-Dihydroxytoluene <=> 2-Hydroxy-6-keto-2,4-heptadienoate. 2,3-Dihydroxytoluene + Oxygen <=> 2-Hydroxy-6-keto-2,4-heptadienoate (R04089, EC 1.13.11.2). Catalysed by catechol 2,3-dioxygenase: JMB28_02535, JMB28_08800.
  Formate <=> CO2. Formate + NAD+ <=> H+ + CO2 + NADH (R00519, EC 1.17.1.9). Catalysed by formate dehydrogenase: JMB28_13655; formate dehydrogenase major subunit: fdhF (JMB28_03675).
  N(omega)-Hydroxyarginine <=> Nitric oxide. 2 N(omega)-Hydroxyarginine + Reduced flavodoxin + 2 Oxygen <=> 2 L-Citrulline + 2 Nitric oxide + Oxidized flavodoxin + 2 H2O (R11713, EC 1.14.14.47). Catalysed by nitric-oxide synthase, bacterial: JMB28_05100.
  D-Arginine <=> 5-Guanidino-2-oxopentanoate. D-Arginine + 2-Oxo acid <=> 5-Guanidino-2-oxopentanoate + D-Amino acid (R02924, EC 2.6.1.21). Catalysed by D-alanine transaminase: dat.
  L-Arginine <=> N(omega)-Hydroxyarginine. 2 L-Arginine + 2 Reduced flavodoxin + 2 Oxygen <=> 2 N(omega)-Hydroxyarginine + 2 Oxidized flavodoxin + 2 H2O (R11712, EC 1.14.14.47). Catalysed by nitric-oxide synthase, bacterial: JMB28_05100.
  L-Citrulline <=> L-Arginine. 2 L-Arginine + 3 Reduced flavodoxin + 4 Oxygen <=> 2 L-Citrulline + 2 Nitric oxide + 3 Oxidized flavodoxin + 4 H2O (R11711, EC 1.14.14.47). Catalysed by nitric-oxide synthase, bacterial: JMB28_05100.
  Indole <=> L-Tryptophan. L-Serine + Indole <=> L-Tryptophan + H2O (R00674, EC 4.2.1.20). Catalysed by tryptophan synthase alpha chain: JMB28_07780; tryptophan synthase beta chain: trpB.
  Pyridoxamine phosphate <=> Pyridoxamine. ATP + Pyridoxamine <=> ADP + Pyridoxamine phosphate (R02493, EC 2.7.1.35). Catalysed by pyridoxine kinase: thiD.
  D-Glucono-1,5-lactone <=> beta-D-Glucose. beta-D-Glucose + NAD+ <=> D-Glucono-1,5-lactone + NADH + H+ (R01520, EC 1.1.1.47). Catalysed by glucose 1-dehydrogenase: JMB28_03940.
  D-Glucono-1,5-lactone <=> beta-D-Glucose. beta-D-Glucose + NADP+ <=> D-Glucono-1,5-lactone + NADPH + H+ (R01521, EC 1.1.1.47). Catalysed by glucose 1-dehydrogenase: JMB28_03940.
  D-Gluconic acid <=> 6-Phospho-D-gluconate. ATP + D-Gluconic acid <=> ADP + 6-Phospho-D-gluconate (R01737, EC 2.7.1.12). Catalysed by gluconokinase: gntK (JMB28_02670).
  O-Phospho-L-serine <=> L-Cysteine. O-Phospho-L-serine + Hydrogen sulfide <=> L-Cysteine + Orthophosphate (R07274, EC 2.5.1.47). Catalysed by cysteine synthase: cysK.
  Thiamine <=> 5-(2-Hydroxyethyl)-4-methylthiazole + 4-Amino-5-hydroxymethyl-2-methylpyrimidine. Thiamine + H2O <=> 4-Amino-5-hydroxymethyl-2-methylpyrimidine + 5-(2-Hydroxyethyl)-4-methylthiazole + H+ (R02133, EC 3.5.99.2). Catalysed by thiaminase (transcriptional activator TenA): tenA (JMB28_04660).
  4-Amino-5-aminomethyl-2-methylpyrimidine <=> 4-Amino-5-hydroxymethyl-2-methylpyrimidine. 4-Amino-5-aminomethyl-2-methylpyrimidine + H2O <=> 4-Amino-5-hydroxymethyl-2-methylpyrimidine + Ammonia (R09993, EC 3.5.99.2). Catalysed by thiaminase (transcriptional activator TenA): tenA.
  Thymine <=> Thymidine. Thymidine + Orthophosphate <=> Thymine + 2-Deoxy-D-ribose 1-phosphate (R01570, EC 2.4.2.2). Catalysed by pyrimidine-nucleoside phosphorylase: JMB28_04450.
  Thymidine <=> dTMP. ATP + Thymidine <=> ADP + dTMP (R01567, EC 2.7.1.21). Catalysed by thymidine kinase: JMB28_04540.
  3-Hydroxypimeloyl-CoA <=> 3-Oxopimeloyl-CoA. 3-Hydroxypimeloyl-CoA + NAD+ <=> 3-Oxopimeloyl-CoA + NADH + H+ (R05305, EC 1.1.1.35). Catalysed by 3-hydroxyacyl-CoA dehydrogenase: JMB28_13435.
  3-Oxopimeloyl-CoA <=> Glutaryl-CoA. 3-Oxopimeloyl-CoA + CoA <=> Glutaryl-CoA + Acetyl-CoA (R05586, EC 2.3.1.16). Catalysed by acetyl-CoA acyltransferase: JMB28_13430.
  Biotin <=> Biotinyl-5'-AMP. ATP + Biotin <=> Diphosphate + Biotinyl-5'-AMP (R01074, EC 6.3.4.15). Catalysed by BirA family transcriptional regulator, biotin operon repressor / biotin---[acetyl-CoA-carboxylase] ligase: JMB28_07360.
  Biotinyl-5'-AMP <=> Holo-[carboxylase]. Biotinyl-5'-AMP + Apo-[carboxylase] <=> AMP + Holo-[carboxylase] (R05145, EC 6.3.4.15). Catalysed by BirA family transcriptional regulator, biotin operon repressor / biotin---[acetyl-CoA-carboxylase] ligase: JMB28_07360.
  Allantoate <=> (S)-Ureidoglycine. Allantoate + H2O <=> (S)-Ureidoglycine + Ammonia + CO2 (R02423, EC 3.5.3.9). Catalysed by allantoate deiminase: allC (JMB28_12685).
  (S)-Ureidoglycine <=> (S)-Ureidoglycolate. (S)-Ureidoglycine + H2O <=> (S)-Ureidoglycolate + Ammonia (R05554, EC 3.5.3.26). Catalysed by (S)-ureidoglycine aminohydrolase: JMB28_12680.
  Urea <=> HCO3-. Urea + 2 H2O <=> HCO3- + 2 Ammonia (R13420, EC 3.5.1.5). Catalysed by urease subunit alpha: ureC (JMB28_01970); urease subunit beta: JMB28_01975; urease subunit gamma: JMB28_01980.
  (S)-Ureidoglycolate <=> Oxalureate. (S)-Ureidoglycolate + NAD+ <=> Oxalureate + NADH + H+ (R02935, EC 1.1.1.350). Catalysed by ureidoglycolate dehydrogenase (NAD+): allD (JMB28_12670), allD (JMB28_12675).
  (S)-Ureidoglycolate <=> Oxalureate. (S)-Ureidoglycolate + NADP+ <=> Oxalureate + NADPH + H+ (R02936, EC 1.1.1.154). Catalysed by ureidoglycolate dehydrogenase (NAD+): allD.
  (S)-Ureidoglycine <=> Glycine. (S)-Ureidoglycine + Glyoxylate <=> Glycine + Oxalureate (R10908, EC 2.6.1.112). Catalysed by (S)-ureidoglycine---glyoxylate transaminase: JMB28_12640.
  Maltose <=> D-Glucose. Maltose + H2O <=> 2 D-Glucose (R00028, EC 3.2.1.20). Catalysed by alpha-glucosidase: JMB28_07145.
  Tetrahydrobiopterin <=> 7,8-Dihydrobiopterin. Tetrahydrobiopterin + NADP+ <=> 7,8-Dihydrobiopterin + NADPH + H+ (R11765, EC 1.5.1.3). Catalysed by dihydrofolate reductase: JMB28_07485.
  N-Acetylneuraminate <=> N-Acetyl-D-mannosamine. N-Acetylneuraminate <=> N-Acetyl-D-mannosamine + Pyruvate (R01811, EC 4.1.3.3). Catalysed by N-acetylneuraminate lyase: JMB28_02500.
  Reduced FMN <=> FMN. Reduced FMN + NADP+ <=> FMN + NADPH + H+ (R05706, EC 1.5.1.38). Catalysed by FMN reductase: JMB28_01295, ssuE; FMN reductase (NADPH): nfsA (JMB28_12880).
  L-Ribulose 5-phosphate <=> L-Ribulose. ATP + L-Ribulose <=> ADP + L-Ribulose 5-phosphate (R02439, EC 2.7.1.16). Catalysed by L-ribulokinase: JMB28_03490, JMB28_11800.
  S-(Hydroxymethyl)glutathione <=> S-Formylglutathione. S-(Hydroxymethyl)glutathione + NAD+ <=> S-Formylglutathione + NADH + H+ (R06983, EC 1.1.1.284). Catalysed by S-(hydroxymethyl)glutathione dehydrogenase / alcohol dehydrogenase: JMB28_13660.
  Molybdoenzyme molybdenum cofactor <=> Guanylyl molybdenum cofactor. Molybdoenzyme molybdenum cofactor + GTP <=> Guanylyl molybdenum cofactor + Diphosphate (R11581, EC 2.7.7.77). Catalysed by molybdenum cofactor guanylyltransferase: mobA (JMB28_03885).
  5-Oxoproline <=> L-Glutamate. ATP + 5-Oxoproline + 2 H2O <=> ADP + Orthophosphate + L-Glutamate (R00251, EC 3.5.2.9). Catalysed by 5-oxoprolinase (ATP-hydrolysing) subunit A: pxpA (JMB28_06690).
  Propanoate <=> Propanoyl-CoA. ATP + Propanoate + CoA <=> AMP + Diphosphate + Propanoyl-CoA (R00925, EC 6.2.1.1). Catalysed by acetyl-CoA synthetase: acsA, JMB28_13245.
  Propanoate <=> Propanoyl-CoA. Acetyl-CoA + Propanoate <=> Acetate + Propanoyl-CoA (R00928, EC 2.8.3.1). Catalysed by propionate CoA-transferase: JMB28_13450.
  Propanoate <=> Propanoyl phosphate. ATP + Propanoate <=> ADP + Propanoyl phosphate (R01353, EC 2.7.2.1). Catalysed by acetate kinase: JMB28_06190.
  D-Tagatose 6-phosphate <=> D-Tagatose 1,6-bisphosphate. D-Tagatose 6-phosphate + ATP <=> D-Tagatose 1,6-bisphosphate + ADP (R03236, EC 2.7.1.11). Catalysed by 6-phosphofructokinase 1: pfkA.
  D-Tagatose 6-phosphate <=> D-Tagatose 1,6-bisphosphate. CTP + D-Tagatose 6-phosphate <=> CDP + D-Tagatose 1,6-bisphosphate (R03237, EC 2.7.1.11). Catalysed by 6-phosphofructokinase 1: pfkA.
  D-Tagatose 6-phosphate <=> D-Tagatose 1,6-bisphosphate. UTP + D-Tagatose 6-phosphate <=> UDP + D-Tagatose 1,6-bisphosphate (R03238, EC 2.7.1.11). Catalysed by 6-phosphofructokinase 1: pfkA.
  D-Tagatose 6-phosphate <=> D-Tagatose 1,6-bisphosphate. ITP + D-Tagatose 6-phosphate <=> IDP + D-Tagatose 1,6-bisphosphate (R03239, EC 2.7.1.11). Catalysed by 6-phosphofructokinase 1: pfkA.
